minNW_allOutput (diCenzo-GC/Tn-Core), a genome-scale metabolic model of an organism or community that the file does not name: subsystems with one or two reactions
The model file names no subsystems; reactions are grouped by the subsystem or pathway that their identifiers have in BiGG, VMH, KEGG or MetaCyc, so a group may be only a fragment of its pathway.

Thiamine metabolism
1. 1-Deoxy-D-xylulose-5-phosphate pyruvate-lyase (carboxylating) (rxn03909_c0), EC 2.2.1.7
   H+ + Glyceraldehyde3-phosphate + Pyruvate => CO2 + 1-deoxy-D-xylulose5-phosphate  (cytosol)
2. ATP:thiamin pyrophosphotransferase (rxn00440_c0), EC 2.7.6.2
   ATP + Thiamin <=> AMP + TPP  (cytosol)

Methane metabolism
1. D-Fructose-1,6-bisphosphate D-glyceraldehyde-3-phosphate-lyase (rxn00786_c0), EC 4.1.2.13
   D-fructose-1,6-bisphosphate <=> Glycerone-phosphate + Glyceraldehyde3-phosphate  (cytosol)

Pyruvate metabolism
1. L-Malate glyoxylate-lyase (CoA-acetylating) (rxn00330_c0), EC 2.3.3.9, 4.1.3.2
   Acetyl-CoA + H2O + Glyoxalate => H+ + CoA + L-Malate  (cytosol)
2. ATP:pyruvate,orthophosphate phosphotransferase (rxn00151_c0), EC 2.7.9.1
   H+ + ATP + Phosphate + Pyruvate <=> PPi + Phosphoenolpyruvate + AMP  (cytosol)

superpathway of chorismate metabolism
1. GTP 7,8-8,9-dihydrolase (rxn00299_c0), EC 3.5.4.16
   H2O + GTP => H+ + Formate + 7,8-Dihydroneopterin 3'-triphosphate  (cytosol)

superpathway of (Kdo)2-lipid A biosynthesis
1. D-Arabinose-5-phosphate ketol-isomerase (rxn01117_c0), EC 5.3.1.13
   D-Arabinose5-phosphate <=> D-Ribulose5-phosphate  (cytosol)

Carbon fixation in photosynthetic organisms
1. D-Fructose 6-phosphate:D-glyceraldehyde-3-phosphate glycolaldehyde (rxn00785_c0), EC 2.2.1.1
   Glyceraldehyde3-phosphate + D-fructose-6-phosphate <=> D-Xylulose5-phosphate + D-Erythrose4-phosphate  (cytosol)

long-chain fatty acid activation
1. fatty-acid--CoA ligase (octadecanoate) (rxn09449_c0), EC 6.2.1.3
   H+ + ATP + CoA + ocdca => PPi + AMP + strcoa  (cytosol)
2. fatty-acid--CoA ligase (tetradecanoate) (rxn05736_c0), EC 6.2.1.3
   H+ + ATP + CoA + Myristic acid => PPi + AMP + Myristoyl-CoA  (cytosol)

Butirosin and neomycin biosynthesis
1. FMNH2:NADP+ oxidoreductase (rxn03975_c0), EC 1.5.1.-, 1.5.1.29, 1.5.1.38
   H+ + NADPH + FMN => NADP + FMNH2  (cytosol)
2. FMNH2:NAD+ oxidoreductase (rxn03974_c0), EC 1.5.1.-, 1.5.1.29, 1.5.1.39
   H+ + NADH + FMN => NAD + FMNH2  (cytosol)

Glycerolipid metabolism
1. ATP:glycerol 3-phosphotransferase (rxn00615_c0), EC 2.7.1.30
   ATP + Glycerol <=> ADP + Glycerol-3-phosphate  (cytosol)

Glycerophospholipid metabolism
1. sn-Glycerol-3-phosphate:NAD+ 2-oxidoreductase (rxn00611_c0), EC 1.1.1.8, 1.1.1.94
   NAD + Glycerol-3-phosphate <=> H+ + NADH + Glycerone-phosphate  (cytosol)
2. CDP-diacylglycerol:choline O-phosphatidyltransferase (rxn06971), EC 2.7.8.24
   Choline + CDP-1,2-dioctadec-11-enoylglycerol <=> CMP + Lecithin  (cytosol)

Nitrogen metabolism
1. Carbonic acid hydro-lyase (rxn00102_c0), EC 4.2.1.1
   H+ + H2CO3 <=> CO2 + H2O  (cytosol)

L-lysine biosynthesis I
1. L-Aspartate-4-semialdehyde hydro-lyase (adding pyruvate and (rxn01644_c0), EC 4.2.1.52
   L-Aspartate4-semialdehyde + Pyruvate => H+ + 2 H2O + Dihydrodipicolinate  (cytosol)

Biotin metabolism
1. Biotin:CoA ligase (AMP-forming) (rxn00792_c0), EC 6.2.1.11, 6.3.4.10, 6.3.4.11
   PPi + Biotinyl-5-AMP <=> H+ + ATP + BIOT  (cytosol)
2. Biotinyl-5'-AMP:apo-[carboxylase] ligase (AMP-forming) (rxn06864), EC 6.3.4.10, 6.3.4.11, 6.3.4.15
   Biotinyl-5-AMP => AMP + Holo-[carboxylase]  (cytosol)

superpathway of histidine, purine, and pyrimidine biosynthesis
1. dihydoorotic acid dehydrogenase (quinone8) (rxn08335_c0), EC 1.3.3.1, 1.3.5.2
   Ubiquinone-8 + S-Dihydroorotate => Ubiquinol-8 + Orotate  (cytosol)

Sulfur metabolism
1. hydrogen-sulfide:NADP+ oxidoreductase (rxn00623_c0), EC 1.8.1.2, 1.8.2.2
   3 H2O + 3 NADP + H2S <=> 4 H+ + Sulfite + 3 NADPH  (cytosol)

Galactose metabolism
1. UDPglucose 4-epimerase (rxn00214_c0), EC 5.1.3.2
   UDP-glucose <=> UDP-galactose  (cytosol)

Pentose and glucuronate interconversions
1. UTP:alpha-D-glucose-1-phosphate uridylyltransferase (rxn00213_c0), EC 2.7.7.9
   Glucose-1-phosphate + UTP <=> PPi + UDP-glucose  (cytosol)

Phenylalanine metabolism
1. L-Phenylalanine:2-oxoglutarate aminotransferase (rxn00493_c0), EC 2.6.1.1, 2.6.1.5, 2.6.1.57
   L-Phenylalanine + 2-Oxoglutarate <=> L-Glutamate + Phenylpyruvate  (cytosol)

Taurine and hypotaurine metabolism
1. Acetyl-CoA:orthophosphate acetyltransferase (rxn00173_c0), EC 2.3.1.8
   H+ + Acetyl-CoA + Phosphate <=> Acetylphosphate + CoA  (cytosol)

Fatty Acid Degradation
1. Acetyl-CoA:acetyl-CoA C-acetyltransferase (rxn00178_c0), EC 2.3.1.9
   2 Acetyl-CoA <=> CoA + Acetoacetyl-CoA  (cytosol)

Carbon fixation pathways in prokaryotes
1. Succinate:(acceptor) oxidoreductase (rxn00288_c0), EC 1.3.99.1
   Fumarate + FADH2 <=> Succinate + FAD  (cytosol)

Lipid A-core biosynthesis (E. coli K-12)
1. heptosyltransferase I (LPS core synthesis) (rxn08710_c0), EC 2.4.-.-
   kdo2-lipid a + ADP-L-glycero-D-manno-heptose => ADP + heptosyl-kdo2-lipidA  (cytosol)
2. heptosyltransferase II (LPS core synthesis) (rxn08711_c0), EC 2.-.-.-
   ADP-L-glycero-D-manno-heptose + heptosyl-kdo2-lipidA => ADP + heptosyl-heptosyl-kdo2-lipidA  (cytosol)

succinoglycan biosynthesis
1. UDP galactose:undecaprenyl-phosphate galactose phosphotransferase (rxn01119), EC 2.7.8.6
   Undecaprenylphosphate + UDP-galactose <=> UMP + alpha-D-Galactosyl-diphosphoundecaprenol  (cytosol)